KBase model GCF_000504125.1: One carbon pool by folate
Organism: Enterococcus mundtii QU 25
7 reactions and 6 genes.
The model file names no subsystems; reactions are grouped by the subsystem or pathway that their identifiers have in BiGG, VMH, KEGG or MetaCyc, so a group may be only a fragment of its pathway.

reaction | equation | compartment | EC | gene rule | PMID
rxn00907_c0: 5,10-methylenetetrahydrofolate:NADP+ oxidoreductase | NADP + 5-10-Methylenetetrahydrofolate <=> NADPH + 5-10-Methenyltetrahydrofolate | cytosol | 1.5.1.5 | EMQU_RS04085 | -
rxn01211_c0: 5,10-Methenyltetrahydrofolate 5-hydrolase(decyclizing) | H2O + 5-10-Methenyltetrahydrofolate <=> H+ + 10-Formyltetrahydrofolate | cytosol | 3.5.4.9 | EMQU_RS06550 or EMQU_RS04085 | -
rxn00690_c0: Formate:tetrahydrofolate ligase (ADP-forming) | ATP + Formate + Tetrahydrofolate <=> ADP + Phosphate + 10-Formyltetrahydrofolate | cytosol | 6.3.4.3 | EMQU_RS06550 | -
rxn01653_c0: 5-Formyltetrahydrofolate cyclo-ligase (ADP-forming) | ATP + 5-Formyltetrahydrofolate => ADP + Phosphate + 5-10-Methenyltetrahydrofolate | cytosol | 6.3.3.2 | EMQU_RS08470 | -
rxn00686_c0: 5,6,7,8-Tetrahydrofolate:NADP+ oxidoreductase | NADP + Tetrahydrofolate <=> NADPH + H+ + Dihydrofolate | cytosol | 1.5.1.3 | EMQU_RS08540 and EMQU_RS05425 and EMQU_RS09140 | -
rxn01602_c0: Dihydrofolate:NADP+ oxidoreductase | NADP + Dihydrofolate <=> NADPH + H+ + Folate | cytosol | 1.5.1.3 | EMQU_RS08540 and EMQU_RS05425 and EMQU_RS09140 | -
rxn00910_c0: 5-methyltetrahydrofolate:NADP+ oxidoreductase | NADPH + H+ + 5-10-Methylenetetrahydrofolate => NADP + 5-Methyltetrahydrofolate | cytosol | 1.5.1.20 | - | -